AGORA2 Enterococcus faecium UAA947: ROS detoxification
Organism: Enterococcus faecium UAA947
3 reactions and 3 genes.

reaction | equation | compartment | EC | gene rule | PMID
SPODM: Superoxide Dismutase | 2 H+ + 2 superoxide -> Hydrogen peroxide + O2 | cytosol | 1.15.1.1 | U9E_RS08780 | -
THIORDXi: hydrogen peroxide reductase (thioredoxin) | Hydrogen peroxide + Reduced thioredoxin -> 2 H2O + Oxidized thioredoxin | cytosol | 1.11.1.7 | U9E_RS15855 | -
r0010: Hydrogen-Peroxide:Hydrogen-Peroxide Oxidoreductase Ec:1.11.1.6 | 2 Hydrogen peroxide -> 2 H2O + O2 | cytosol | 1.11.1.6 | U9E_RS12525 | -